Cardiolipin Biosynthesis CL(a-13:0/18:2(9Z,11Z)/i-21:0/i-13:0)[rac] (SMP0588232)

Organism: Rattus norvegicus
Category: Metabolite Pathway / Metabolic
Propagated by homology from SMP0353136

Summary:
Cardiolipin (CL) is an important component of the inner mitochondrial membrane where it constitutes about 20% of the total lipid composition. It is essential for the optimal function of numerous enzymes that are involved in mitochondrial energy metabolism (Wikipedia). Cardiolipin biosynthesis occurs mainly in the mitochondria, but there also exists an alternative synthesis route for CDP-diacylglycerol that takes place in the endoplasmic reticulum. This second route may supplement this pathway. All membrane-localized enzymes are coloured dark green in the image. First, dihydroxyacetone phosphate (or glycerone phosphate) from glycolysis is used by the cytosolic enzyme glycerol-3-phosphate dehydrogenase [NAD(+)] to synthesize sn-glycerol 3-phosphate. Second, the mitochondrial outer membrane enzyme glycerol-3-phosphate acyltransferase esterifies an acyl-group to the sn-1 position of sn-glycerol 3-phosphate to form 1-acyl-sn-glycerol 3-phosphate (lysophosphatidic acid or LPA). Third, the enzyme 1-acyl-sn-glycerol-3-phosphate acyltransferase converts LPA into phosphatidic acid (PA or 1,2-diacyl-sn-glycerol 3-phosphate) by esterifying an acyl-group to the sn-2 position of the glycerol backbone. PA is then transferred to the inner mitochondrial membrane to continue cardiolipin synthesis. Fourth, magnesium-dependent phosphatidate cytidylyltransferase catalyzes the conversion of PA into CDP-diacylglycerol. Fifth, CDP-diacylglycerol--glycerol-3-phosphate 3-phosphatidyltransferase synthesizes phosphatidylglycerophosphate (PGP). Sixth, phosphatidylglycerophosphatase and protein-tyrosine phosphatase dephosphorylates PGP to form phosphatidylglycerol (PG). Last, cardiolipin synthase catalyzes the synthesis of cardiolipin by transferring a phosphatidyl group from a second CDP-diacylglycerol to PG. It requires a divalent metal cation cofactor.

Proteins:
Glycerol-3-phosphate dehydrogenase [NAD(+)], cytoplasmic (Gpd1, Q5I0F4); Phosphatidate cytidylyltransferase 2 (Cds2, Q91XU8); Phosphatidylglycerophosphatase and protein-tyrosine phosphatase 1 (Ptpmt1, P0C089); Glycerol-3-phosphate acyltransferase; 1-Acyl-sn-glycerol-3-phosphate acyltransferase epsilon; CDP-diacylglycerol--glycerol-3-phosphate 3-phosphatidyltransferase, mitochondrial; Cardiolipin synthase

Genes in the diagram:
Gpd1l, Gpat2, Agpat3, Pgs1, Crls1

Metabolites:
(9Z,11Z)-Octadecadienoyl-CoA; Anteisotridecanoyl-CoA; CDP-DG(a-13:0/18:2(9Z,11Z)); CDP-DG(i-21:0/i-13:0); Coenzyme A; Cytidine monophosphate; Cytidine triphosphate; Dihydroxyacetone phosphate; Glycerol 3-phosphate; Hydrogen Ion; LysoPA(a-13:0/0:0); NAD; NADH; PA(a-13:0/18:2(9Z,11Z)); PG(16:0/16:0); PGP(a-13:0/18:2(9Z,11Z)); Phosphate; Pyrophosphate; Water

Reactions among these elements:
1. Dihydroxyacetone phosphate + NADH => Glycerol 3-phosphate + NAD; enzyme: Glycerol-3-phosphate dehydrogenase [NAD(+)], cytoplasmic
2. Anteisotridecanoyl-CoA + Glycerol 3-phosphate => Coenzyme A + LysoPA(a-13:0/0:0); enzyme: Glycerol-3-phosphate acyltransferase
3. LysoPA(a-13:0/0:0) + (9Z,11Z)-Octadecadienoyl-CoA => PA(a-13:0/18:2(9Z,11Z)) + Coenzyme A; enzyme: 1-Acyl-sn-glycerol-3-phosphate acyltransferase epsilon
4. Cytidine triphosphate + PA(a-13:0/18:2(9Z,11Z)) => Pyrophosphate + CDP-DG(a-13:0/18:2(9Z,11Z)); enzyme: Phosphatidate cytidylyltransferase 2
5. CDP-DG(a-13:0/18:2(9Z,11Z)) + Glycerol 3-phosphate => PGP(a-13:0/18:2(9Z,11Z)) + Cytidine monophosphate; enzyme: CDP-diacylglycerol--glycerol-3-phosphate 3-phosphatidyltransferase, mitochondrial

References:
PMID 15057822, PMID 22673903, PMID 15489334, PMID 15632090